Pathway: Degradation of aromatic compounds - Chitinibacter fontanus
KEGG pathway cfon01220
Organism: Chitinibacter fontanus (Prokaryotes > Bacteria > Betaproteobacteria > Chitinibacter)
Projected from a reference pathway through KEGG orthologs, so not all of it need apply to this organism.
Only part of this genome's gene assignments is listed here.
Class: Pathway map

Reactions
  Acetaldehyde => Acetyl-CoA. Acetaldehyde + CoA + NAD+ <=> Acetyl-CoA + NADH + H+ (R00228, EC 1.2.1.10). Catalysed by acetaldehyde dehydrogenase / alcohol dehydrogenase: adhE (HZU75_16670).
  2-Carboxy-2,5-dihydro-5-oxofuran-2-acetate => 2-Oxo-2,3-dihydrofuran-5-acetate. 2-Carboxy-2,5-dihydro-5-oxofuran-2-acetate <=> 2-Oxo-2,3-dihydrofuran-5-acetate + CO2 (R03470, EC 4.1.1.44). Catalysed by 4-carboxymuconolactone decarboxylase: HZU75_15240.
  Phenol => 4-Hydroxybenzoate. 4-Hydroxybenzoate <=> Phenol + CO2 (R01238, EC 4.1.1.61). Catalysed by flavin prenyltransferase: HZU75_02330.
  1-Hydroxymethylnaphthalene => 1-Naphthaldehyde. 1-Hydroxymethylnaphthalene + NAD+ <=> 1-Naphthaldehyde + NADH + H+ (R06917, EC 1.1.1.1). Catalysed by acetaldehyde dehydrogenase / alcohol dehydrogenase: adhE; alcohol dehydrogenase: yiaY (HZU75_09090).
  (2-Naphthyl)methanol => 2-Naphthaldehyde. (2-Naphthyl)methanol + NAD+ <=> 2-Naphthaldehyde + NADH + H+ (R06927, EC 1.1.1.1). Catalysed by acetaldehyde dehydrogenase / alcohol dehydrogenase: adhE; alcohol dehydrogenase: yiaY.
